AGORA2 Escherichia coli KTE227: Histidine metabolism
Organism: Escherichia coli KTE227
16 reactions and 19 genes.

reaction | equation | compartment | EC | gene rule | PMID
ATPPRT: ATP phosphoribosyltransferase | ATP + 5-Phospho-alpha-D-ribose 1-diphosphate => Diphosphate + 1-(5-Phosphoribosyl)-ATP | cytosol | 2.4.2.17 | 1181773.3.3180_1.peg | -
PRATPP: phosphoribosyl-ATP pyrophosphatase | H2O + 1-(5-Phosphoribosyl)-ATP => H+ + Diphosphate + 1-(5-Phosphoribosyl)-AMP | cytosol | 3.6.1.31 | 1181773.3.3187_5_4.peg | -
PRAMPC: phosphoribosyl-AMP cyclohydrolase | H2O + 1-(5-Phosphoribosyl)-AMP => 1-(5-Phosphoribosyl)-5-[(5-phosphoribosylamino)methylideneamino]imidazole-4-carboxamide | cytosol | 3.5.4.19 | 1181773.3.3187_5_4.peg | -
PRMICI: 1-(5-phosphoribosyl)-5-[(5-phosphoribosylamino)methylideneamino)imidazole-4-carboxamide isomerase | 1-(5-Phosphoribosyl)-5-[(5-phosphoribosylamino)methylideneamino]imidazole-4-carboxamide <=> 5-[(5-phospho-1-deoxyribulos-1-ylamino)methylideneamino]-1-(5-phosphoribosyl)imidazole-4-carboxamide | cytosol | 5.3.1.16 | 1181773.3.3185_6.peg | -
IG3PS: Imidazole-glycerol-3-phosphate synthase | L-glutamine + 5-[(5-phospho-1-deoxyribulos-1-ylamino)methylideneamino]-1-(5-phosphoribosyl)imidazole-4-carboxamide => 5-Amino-1-(5-Phospho-D-ribosyl)imidazole-4-carboxamide + D-erythro-1-(Imidazol-4-yl)glycerol 3-phosphate + L-glutamate + H+ | cytosol | 2.4.2.- | 1181773.3.3184_7.peg | -
IGPDH: imidazoleglycerol-phosphate dehydratase | D-erythro-1-(Imidazol-4-yl)glycerol 3-phosphate => H2O + 3-(Imidazol-4-yl)-2-oxopropyl phosphate | cytosol | 4.2.1.19 | 1181773.3.3183_11_8.peg | -
HSTPTr: Histidinol-phosphate aminotransferase (EC 2.6.1.9) | 2-Oxoglutarate + L-Histidinol phosphate <=> L-glutamate + 3-(Imidazol-4-yl)-2-oxopropyl phosphate | cytosol | 2.6.1.9 | 1181773.3.3182_9.peg | -
FGLU: formimidoylglutamase | N-Formimidoyl-L-glutamate + H2O + H+ => Formamide + L-glutamate | cytosol | 3.5.3.8 | A17S_RS20970 | -
HISTP: histidinol-phosphatase | H2O + L-Histidinol phosphate => L-Histidinol + phosphate | cytosol | 3.1.3.15 | 1181773.3.3183_11_8.peg | -
HISTD: histidinol dehydrogenase | H2O + L-Histidinol + 2 NAD+ => 3 H+ + L-histidine + 2 NADH | cytosol | 1.1.1.23 | 1181773.3.3181_15.peg | -
HISDC: Histidine Decarboxylase | H+ + L-histidine => CO2 + Histamine | cytosol | 4.1.1.22, 4.1.1.28 | WP_001005584.1 or A17S_RS21220 | -
HISTDOX: L-histidinol:NAD+ oxidoreductase | L-Histidinol + NAD+ <=> H+ + L-Histidinal + NADH | cytosol | - | (WP_001350692.1 or A17S_RS08970) or (A17S_RS08970 or WP_001350692.1) | -
HISTLOX: L-histidinal:NAD+ oxidoreductase | H2O + L-Histidinal + NAD+ => 2 H+ + L-histidine + NADH | cytosol | - | (WP_001350692.1 or A17S_RS08970) or (WP_001350692.1 or A17S_RS08970) | -
IMACTD: Imidazole Acetaldeyde Dehydrogenase | H2O + imidazole-4-acetaldehyde + NAD+ => 2 H+ + imidazol-4-ylacetate + NADH | cytosol | 1.2.1.3 | WP_000997839.1 or WP_001075686.1 or WP_000183978.1 or WP_000153502.1 or WP_000115979.1 | -
INHINDH: iad[c] amidohydrolase | H2O + Indole-3-acetamide => indole-3-acetate + Ammonium | cytosol | 3.5.1.4 | A17S_RS17365 | -
NFASPAH: N-Formyl-L-aspartate amidohydrolase | H2O + N-Formyl-L-aspartate <=> L-aspartate + Formate | cytosol | - | A17S_RS10280 | -